One subsystem of 867_or_mb1_mdr_rdr_dp_mb2_lib_bz_fix (JorgeAEP/JorgeEspejel_MasterThesis), a genome-scale metabolic model of an organism or community that the file does not name: 109 reactions and 103 genes.
The model file names no subsystems; reactions are grouped by the subsystem or pathway that their identifiers have in BiGG, VMH, KEGG or MetaCyc, so a group may be only a fragment of its pathway.

- Chorismate + L-Glutamine → 4-amino-4-deoxychorismate + L-Glutamate in the cytosol. 4-amino-4-deoxychorismate synthase (EC 2.6.1.85), encoded by NKCLLO_01706 or NKCLLO_04029 or (NKCLLO_01706 and NKCLLO_04029).
- 4-amino-4-deoxychorismate → 4-Aminobenzoate + H+ + Pyruvate in the cytosol. 4-aminobenzoate synthase (EC 4.1.3.38), encoded by NKCLLO_01919 or NKCLLO_04029.
- 4-Aminobenzoate + 6-hydroxymethyl-dihydropterin pyrophosphate → Dihydropteroate + Diphosphate in the cytosol. Dihydropteroate synthase (EC 2.5.1.15), encoded by NKCLLO_00348.
- ATP + Dihydropteroate + L-Glutamate → ADP + 7,8-Dihydrofolate + H+ + Phosphate in the cytosol. Dihydrofolate synthase (EC 6.3.2.12, 6.3.2.17), encoded by NKCLLO_02407.
- 7,8-Dihydrofolate + H+ + NADPH ⇌ NADP+ + 5,6,7,8-Tetrahydrofolate in the cytosol. Dihydrofolate reductase (EC 1.5.1.3), encoded by NKCLLO_00348 or NKCLLO_00414 or NKCLLO_03424.
- Glyceraldehyde 3-phosphate + H+ + Pyruvate → CO2 + 1-deoxy-D-xylulose 5-phosphate in the cytosol. 1-deoxy-D-xylulose 5-phosphate synthase (EC 2.2.1.7), encoded by NKCLLO_03492.
- 1-deoxy-D-xylulose 5-phosphate + H+ + NADPH → 2-C-methyl-D-erythritol 4-phosphate + NADP+ in the cytosol. 1-deoxy-D-xylulose reductoisomerase (EC 1.1.1.267), no gene assigned.
- 1-deoxy-D-xylulose 5-phosphate + NAD+ + O-Phospho-4-hydroxy-L-threonine → CO2 + 2 H2O + H+ + NADH + Pyridoxine 5'-phosphate + Phosphate in the cytosol. Pyridoxine 5'-phosphate synthase, encoded by NKCLLO_02643 or (NKCLLO_02643 and NKCLLO_03631).
- O2 + Pyridoxine 5'-phosphate → Hydrogen peroxide + Pyridoxal 5'-phosphate in the cytosol. Pyridoxine 5'-phosphate oxidase (EC 1.4.3.5), encoded by NKCLLO_01180.
- D-Alanine + Pyridoxal 5'-phosphate → Pyridoxamine 5'-phosphate + Pyruvate in the cytosol. D-alanine transaminase, encoded by NKCLLO_00294.
- H2O + O2 + Pyridoxamine 5'-phosphate → Hydrogen peroxide + Ammonium + Pyridoxal 5'-phosphate in the cytosol. Pyridoxamine 5'-phosphate oxidase (EC 1.4.3.5), encoded by NKCLLO_01180.
- L-Alanine + Pyridoxal 5'-phosphate → Pyridoxamine 5'-phosphate + Pyruvate in the cytosol. Alanine transaminase, encoded by NKCLLO_00294.
- H2O + Pyridoxal 5'-phosphate → Phosphate + Pyridoxal in the cytosol. Pyridoxal 5-phosphate phosphatase (EC 3.1.3.74), encoded by NKCLLO_04181.
- Glyceraldehyde 3-phosphate + L-Glutamine + D-Ribulose 5-phosphate ⇌ L-Glutamate + H+ + 3 H2O + Phosphate + Pyridoxal 5'-phosphate in the cytosol. Pyridoxal 5-phosphate synthase (EC 4.3.3.6), no gene assigned.
- ATP + L-Glutamate + TRNA (Glu) → AMP + L-Glutamyl-tRNA(Glu) + Diphosphate in the cytosol. Glutamyl-tRNA synthetase (EC 6.1.1.17, 6.1.1.24), encoded by NKCLLO_02960.
- L-Glutamyl-tRNA(Glu) + H+ + NADPH → L-Glutamate 1-semialdehyde + NADP+ + TRNA (Glu) in the cytosol. Glutamyl-tRNA reductase (EC 1.2.1.70), encoded by NKCLLO_02911.
- L-Glutamate 1-semialdehyde ⇌ 5-Amino-4-oxopentanoate in the cytosol. Glutamate-1-semialdehyde aminotransferase (EC 5.4.3.8), encoded by NKCLLO_02279 or NKCLLO_03956.
- 2 5-Amino-4-oxopentanoate → 2 H2O + H+ + Porphobilinogen in the cytosol. Porphobilinogen synthase (EC 4.2.1.24), encoded by NKCLLO_02919.
- H2O + 4 Porphobilinogen → Hydroxymethylbilane + 4 Ammonium in the cytosol. Hydroxymethylbilane synthase (EC 2.5.1.61, 4.3.1.8), encoded by NKCLLO_02912.
- Hydroxymethylbilane → H2O + Uroporphyrinogen III in the cytosol. Uroporphyrinogen-III synthase (EC 4.2.1.75), encoded by NKCLLO_01352 or NKCLLO_02913 or NKCLLO_03467.
- 2 S-Adenosyl-L-methionine + Uroporphyrinogen III → 2 S-Adenosyl-L-homocysteine + Dihydrosirohydrochlorin + H+ in the cytosol. Uroporphyrinogen methyltransferase (EC 2.1.1.107), encoded by NKCLLO_01352 or NKCLLO_03467.
- Dihydrosirohydrochlorin + NAD+ → H+ + NADH + Sirohydrochlorin in the cytosol. Sirohydrochlorin dehydrogenase (NAD) (EC 1.3.1.76), encoded by NKCLLO_01352 or NKCLLO_03467.
- Fe2+ + Sirohydrochlorin → 3 H+ + Siroheme in the cytosol. Sirohydrochlorin ferrochelatase (EC 4.99.1.4), encoded by NKCLLO_01352 or NKCLLO_03467.
- 4 H+ + Uroporphyrinogen III → 4 CO2 + Coproporphyrinogen III in the cytosol. Uroporphyrinogen decarboxylase (uroporphyrinogen III) (EC 4.1.1.37), encoded by NKCLLO_02914.
- Coproporphyrinogen III + 2 H+ + O2 → 2 CO2 + 2 H2O + Protoporphyrinogen IX in the cytosol. Coproporphyrinogen oxidase (O2 required) (EC 1.3.3.3), encoded by NKCLLO_02916 or NKCLLO_03403 or NKCLLO_04395.
- 1.5 O2 + Protoporphyrinogen IX → 3 H2O + Protoporphyrin in the cytosol. Protoporphyrinogen oxidase (aerobic) (EC 1.3.3.4), encoded by NKCLLO_01900 or NKCLLO_02906.
- Fe2+ + Protoporphyrin → 2 H+ + Protoheme in the cytosol. Ferrochelatase (EC 4.99.1.1), encoded by NKCLLO_02907.
- Farnesyl diphosphate + H2O + Protoheme → Heme O C49H56FeN4O5 + Diphosphate in the cytosol. Heme O synthase (EC 2.5.1.-), encoded by NKCLLO_03594.
- 2 S-Adenosyl-L-methionine + Coproporphyrinogen III → 2 CO2 + 2 5'-Deoxyadenosine + 2 L-Methionine + Protoporphyrinogen IX in the cytosol. Oxygen Independent coproporphyrinogen-III oxidase (EC 1.3.98.3, 1.3.99.22), encoded by NKCLLO_03403 or NKCLLO_04395.
- 5'-Deoxyadenosine + H2O → 5'-deoxyribose + Adenine in the cytosol. 5'-deoxyadenosine nuclosidase, no gene assigned.
- ATP + L-Cysteine + 1-deoxy-D-xylulose 5-phosphate + L-Tyrosine → 4-Hydroxy-benzyl alcohol + 4-Methyl-5-(2-phosphoethyl)-thiazole + L-Alanine + AMP + CO2 + H2O + H+ + Diphosphate in the cytosol. Thiazole phosphate synthesis, encoded by NKCLLO_00830 or (NKCLLO_03554 and NKCLLO_03555) or (NKCLLO_00374 and NKCLLO_03554 and NKCLLO_03555) or (NKCLLO_03554 and NKCLLO_03555 and NKCLLO_03560) or (NKCLLO_03554 and NKCLLO_03555 and NKCLLO_04494) or (NKCLLO_00374 and NKCLLO_03554 and NKCLLO_03555 and NKCLLO_03560) or NKCLLO_04358.
- 2-Methyl-4-amino-5-hydroxymethylpyrimidine diphosphate + 4-Methyl-5-(2-phosphoethyl)-thiazole + H+ → Diphosphate + Thiamin monophosphate in the cytosol. Thiamine-phosphate diphosphorylase (EC 2.5.1.3), encoded by NKCLLO_03556.
- ATP + Thiamin monophosphate → ADP + Thiamine diphosphate in the cytosol. Thiamine-phosphate kinase (EC 2.7.4.16), encoded by NKCLLO_02779.
- 2-Oxoglutarate + H+ + Thiamine diphosphate → CO2 + Succinate semialdehyde-thiamin diphosphate anion in the cytosol. 2-oxoglutarate decarboxylase (EC 4.1.1.71), no gene assigned.
- Isochorismate + Succinate semialdehyde-thiamin diphosphate anion → 2-Succinyl-6-hydroxy-2,4-cyclohexadiene-1-carboxylate + Pyruvate + Thiamine diphosphate in the cytosol. 2-succinyl-6-hydroxy-2,4-cyclohexadiene 1-carboxylate synthase, encoded by NKCLLO_00400.
- 2-Succinyl-6-hydroxy-2,4-cyclohexadiene-1-carboxylate → H2O + O-Succinylbenzoate in the cytosol. O-succinylbenzoate-CoA synthase (EC 4.2.1.113), encoded by NKCLLO_00076.
- ATP + CoA + O-Succinylbenzoate → AMP + Diphosphate + O-Succinylbenzoyl-CoA in the cytosol. O-succinylbenzoate-CoA ligase (EC 6.2.1.26), encoded by NKCLLO_01545.
- O-Succinylbenzoyl-CoA → CoA + 1,4-Dihydroxy-2-naphthoate in the cytosol. Naphthoate synthase (EC 4.1.3.36), encoded by NKCLLO_00661 or NKCLLO_02904.
- 1,4-Dihydroxy-2-naphthoate + H+ + All-trans-Octaprenyl diphosphate → 2-Demethylmenaquinol 8 + CO2 + Diphosphate in the cytosol. 1,4-dihydroxy-2-naphthoate octaprenyltransferase (EC 2.5.1.74), encoded by NKCLLO_00660.
- 2-Demethylmenaquinol 8 + S-Adenosyl-L-methionine → S-Adenosyl-L-homocysteine + H+ + Menaquinol 8 in the cytosol. S-adenosylmethione:2-demthylmenaquinole methyltransferase (menaquinone 8) (EC 2.1.1.163), encoded by NKCLLO_03423 or NKCLLO_03714.
- 2 H2O + Thiamine diphosphate → H+ + 2 Phosphate + Thiamin in the cytosol. Acidphosphatase (EC 3.1.3.2), encoded by NKCLLO_03866.
- L-Alanine + H+ + Pimeloyl-CoA ⇌ 8-Amino-7-oxononanoate + CO2 + CoA in the cytosol. 8-amino-7-oxononanoate synthase (EC 2.3.1.47), encoded by NKCLLO_00632.
- 8-Amino-7-oxononanoate + S-Adenosyl-L-methionine ⇌ S-Adenosyl-4-methylthio-2-oxobutanoate + 7,8-Diaminononanoate in the cytosol. Adenosylmethionine-8-amino-7-oxononanoate transaminase (EC 2.6.1.62), encoded by NKCLLO_02826.
- ATP + CO2 + 7,8-Diaminononanoate → ADP + Dethiobiotin + 3 H+ + Phosphate in the cytosol. Dethiobiotin synthase (EC 6.3.3.3), encoded by NKCLLO_02825.
- S-Adenosyl-L-methionine + Dethiobiotin + Sulfur → Biotin + 5'-Deoxyadenosine + H+ + L-Methionine in the cytosol. Biotin synthase (EC 2.8.1.6), encoded by NKCLLO_02789.
- Adenosyl cobinamide + ATP → Adenosyl cobinamide phosphate + ADP + H+ in the cytosol. Adenosyl cobinamide kinase (EC 2.7.1.156), encoded by NKCLLO_02049.
- 2-Demethylmenaquinone 8 + S-Adenosyl-L-methionine → S-Adenosyl-L-homocysteine + H+ + Menaquinone 8 in the cytosol. S-adenosylmethione:2-demethylmenaquinone methyltransferase, encoded by NKCLLO_03714.
- 5-amino-1-(5-phospho-D-ribosyl)imidazole + H2O + NAD+ → 4-Amino-2-methyl-5-phosphomethylpyrimidine + 2 Formate + 3 H+ + NADH in the cytosol. 4-amino-2-methyl-5-phosphomethylpyrimidine synthetase, encoded by NKCLLO_03559.
- 4-Amino-2-methyl-5-phosphomethylpyrimidine + ATP → 2-Methyl-4-amino-5-hydroxymethylpyrimidine diphosphate + ADP in the cytosol. Phosphomethylpyrimidine kinase (EC 2.7.4.7), encoded by NKCLLO_03557.
- L-Aspartate + H+ → Beta-Alanine + CO2 in the cytosol. Aspartate 1-decarboxylase (EC 4.1.1.11, 4.1.1.15), encoded by NKCLLO_02811 or NKCLLO_03478.
- Beta-Alanine + ATP + (R)-Pantoate → AMP + H+ + (R)-Pantothenate + Diphosphate in the cytosol. Pantothenate synthase (EC 6.3.2.1), encoded by NKCLLO_02812.
- ATP + (R)-Pantothenate → D-4'-Phosphopantothenate + ADP + H+ in the cytosol. Pantothenate kinase (EC 2.7.1.33), encoded by NKCLLO_03353.
- D-4'-Phosphopantothenate + CTP + L-Cysteine → N-((R)-4-Phosphopantothenoyl)-L-cysteine + CMP + H+ + Diphosphate in the cytosol. Phosphopantothenate-cysteine ligase (EC 6.3.2.5), encoded by NKCLLO_04225.
- N-((R)-4-Phosphopantothenoyl)-L-cysteine + H+ → CO2 + Pantetheine 4'-phosphate in the cytosol. Phosphopantothenoylcysteine decarboxylase (EC 4.1.1.36), encoded by NKCLLO_04225.
- ATP + H+ + Pantetheine 4'-phosphate → Dephospho-CoA + Diphosphate in the cytosol. Pantetheine-phosphate adenylyltransferase (EC 2.7.7.3), encoded by NKCLLO_00109.
- ATP + Dephospho-CoA → ADP + CoA + H+ in the cytosol. Dephospho-CoA kinase (EC 2.7.1.24), encoded by NKCLLO_00558 or NKCLLO_04231.
- ATP + CoA + Pimelate → AMP + Pimeloyl-CoA + Diphosphate in the cytosol. 6-carboxyhexanoate-CoA ligase (EC 6.2.1.14), no gene assigned.
- D-Ribulose 5-phosphate → 3,4-dihydroxy-2-butanone 4-phosphate + Formate + H+ in the cytosol. 3,4-Dihydroxy-2-butanone-4-phosphate synthase (EC 4.1.99.12), encoded by NKCLLO_03995.
- 4-(1-D-Ribitylamino)-5-aminouracil + 3,4-dihydroxy-2-butanone 4-phosphate → 6,7-Dimethyl-8-(1-D-ribityl)lumazine + 2 H2O + Phosphate in the cytosol. Riboflavin synthase (EC 2.5.1.78, 2.5.1.9), encoded by NKCLLO_02149 or NKCLLO_02644.
- 2 6,7-Dimethyl-8-(1-D-ribityl)lumazine → 4-(1-D-Ribitylamino)-5-aminouracil + Riboflavin in the cytosol. Riboflavin synthase (EC 2.5.1.9), encoded by NKCLLO_02149 or NKCLLO_02644.
- H+ + NADPH + Riboflavin → NADP+ + Reduced riboflavin in the cytosol. Flavin reductase (EC 1.5.1.30, 1.5.1.41), encoded by NKCLLO_01700.
- ATP + Riboflavin → H+ + ADP + FMN in the cytosol. Riboflavin kinase (EC 2.7.1.26), encoded by NKCLLO_02787.
- ATP + FMN + H+ → FAD + Diphosphate in the cytosol. FMN adenylyltransferase (EC 2.7.7.2), encoded by NKCLLO_02787.
- FMN + H+ + NADPH → Reduced FMN + NADP+ in the cytosol. FMN reductase (EC 1.5.1.-, 1.5.1.38, 1.5.1.39), encoded by NKCLLO_01128.
- 2,3-dihydroxybenzoylserine + H2O → 2,3-Dihydroxybenzoate + L-Serine in the cytosol. 2 3 dihydroxybenzoylserine hydrolase, no gene assigned.
- 2,3-Dihydro-2,3-dihydroxybenzoate + NAD+ ⇌ 2,3-Dihydroxybenzoate + H+ + NADH in the cytosol. 2,3-dihydro-2,3-dihydroxybenzoate dehydrogenase (EC 1.3.1.28), encoded by NKCLLO_00035 or NKCLLO_01688.
- D-Erythrose 4-phosphate + H2O + NAD+ ⇌ 4-Phospho-D-erythronate + 2 H+ + NADH in the cytosol. Erythrose 4-phosphate dehydrogenase (EC 1.2.1.72), encoded by NKCLLO_01233 or NKCLLO_02165.
- 4-Phospho-D-erythronate + NAD+ ⇌ H+ + NADH + 2-Oxo-3-hydroxy-4-phosphobutanoate in the cytosol. Erythronate 4-phosphate (4per) dehydrogenase (EC 1.1.1.290), encoded by NKCLLO_02834.
- ATP + GDP → AMP + H+ + Guanosine 3',5'-bis(diphosphate) in the cytosol. GDP diphosphokinase (EC 2.7.6.5), encoded by NKCLLO_04119.
- H2O + Guanosine 3',5'-bis(diphosphate) → GDP + Diphosphate in the cytosol. Guanosine-3',5'-bis(diphosphate) 3'-diphosphatase (EC 3.1.7.2), encoded by NKCLLO_04119 or NKCLLO_04381.
- Oxidized glutathione + H+ + NADPH ⇌ 2 Reduced glutathione + NADP+ in the cytosol. Glutathione oxidoreductase (EC 1.8.1.7), encoded by NKCLLO_02898.
- Reduced glutathione + H2O → Cys Gly + L-Glutamate in the periplasm. Glutathione hydralase (periplasmic) (EC 3.4.19.13), encoded by NKCLLO_00255.
- GTP + H2O → 2-Amino-4-hydroxy-6-(erythro-1,2,3-trihydroxypropyl)dihydropteridine triphosphate + Formate + H+ in the cytosol. GTP cyclohydrolase I (EC 3.5.4.16), encoded by NKCLLO_04157.
- 2-Amino-4-hydroxy-6-(erythro-1,2,3-trihydroxypropyl)dihydropteridine triphosphate + H2O → Dihydroneopterin monophosphate + H+ + Diphosphate in the cytosol. Dihydroneopterin triphosphate pyrophosphatase (EC 3.6.1.67), encoded by NKCLLO_02100 or NKCLLO_02713 or NKCLLO_03507.
- Dihydroneopterin monophosphate + H2O → Dihydroneopterin + Phosphate in the cytosol. Dihydroneopterin monophosphate dephosphorylase (EC 3.6.1.-), encoded by NKCLLO_02100 or NKCLLO_02713 or NKCLLO_03507.
- Dihydroneopterin ⇌ 6-hydroxymethyl dihydropterin + Glycolaldehyde in the cytosol. Dihydroneopterin aldolase reversible (EC 4.1.2.25), encoded by NKCLLO_00833 or NKCLLO_02967.
- 6-hydroxymethyl dihydropterin + ATP → 6-hydroxymethyl-dihydropterin pyrophosphate + AMP + H+ in the cytosol. 6-hydroxymethyl-dihydropterin pyrophosphokinase (EC 2.7.6.3), no gene assigned.
- GTP + 3 H2O → 2,5-Diamino-6-(ribosylamino)-4-(3H)-pyrimidinone 5'-phosphate + Formate + 2 H+ + Diphosphate in the cytosol. GTP cyclohydrolase II (25drapp) (EC 3.5.4.25), encoded by NKCLLO_03995.
- 2,5-Diamino-6-(ribosylamino)-4-(3H)-pyrimidinone 5'-phosphate + H2O + H+ → 5-Amino-6-(5'-phosphoribosylamino)uracil + Ammonium in the cytosol. Diaminohydroxyphosphoribosylaminopryrimidine deaminase (25drapp) (EC 3.5.4.26), encoded by NKCLLO_01902.
- 5-Amino-6-(5'-phosphoribosylamino)uracil + H+ + NADPH → 5-Amino-6-(5'-phosphoribitylamino)uracil + NADP+ in the cytosol. 5-amino-6-(5-phosphoribosylamino)uracil reductase (EC 1.1.1.193), encoded by NKCLLO_01902.
- 5-Amino-6-(5'-phosphoribitylamino)uracil + H2O → 4-(1-D-Ribitylamino)-5-aminouracil + Phosphate in the cytosol. Pyrimidine phosphatase (EC 3.1.3.-, 3.1.3.104), encoded by NKCLLO_02149.
- ATP + GTP → AMP + Guanosine 3'-diphosphate 5'-triphosphate + H+ in the cytosol. GTP diphosphokinase (EC 2.7.6.5), encoded by NKCLLO_04119.
- Guanosine 3'-diphosphate 5'-triphosphate + H2O → GTP + Diphosphate in the cytosol. Guanosine 3'-diphosphate 5'-triphosphate 3'-diphosphatase (EC 3.1.7.2), encoded by NKCLLO_04381.
- 4-Methyl-5-(2-hydroxyethyl)-thiazole + ATP → 4-Methyl-5-(2-phosphoethyl)-thiazole + ADP + H+ in the cytosol. Hydroxyethylthiazole kinase (EC 2.7.1.50), no gene assigned.
- Chorismate ⇌ Isochorismate in the cytosol. Isochorismate synthase (EC 5.4.4.2), encoded by NKCLLO_01561.
- H2O + Isochorismate → 2,3-Dihydro-2,3-dihydroxybenzoate + Pyruvate in the cytosol. Isochorismatase (EC 3.3.2.1), no gene assigned.
- 2-Oxoglutarate + H+ + Isochorismate → 2-succinyl-5-enolpyruvyl-6-hydroxy-3-cyclohexene-1-carboxylate + CO2 in the cytosol. 2-succinyl-5-enolpyruvyl-6-hydroxy-3-cyclohexene-1-carboxylate synthase (EC 2.2.1.9), encoded by NKCLLO_00400.
- 2-succinyl-5-enolpyruvyl-6-hydroxy-3-cyclohexene-1-carboxylate → 2-Succinyl-6-hydroxy-2,4-cyclohexadiene-1-carboxylate + Pyruvate in the cytosol. 2-succinyl-6-hydroxy-2,4-cyclohexadiene 1-carboxylate synthase (EC 4.2.99.20), encoded by NKCLLO_00400.
- ATP + L-Threonine → ADP + H+ + L-Threonine O-3-phosphate in the cytosol. L threonine kinase (EC 2.7.1.177), encoded by NKCLLO_00113.
- 2-phospho-4-(cytidine 5'-diphospho)-2-C-methyl-D-erythritol → 2-C-methyl-D-erythritol 2,4-cyclodiphosphate + CMP in the cytosol. 2-C-methyl-D-erythritol 2,4-cyclodiphosphate synthase (EC 4.6.1.12), no gene assigned.
- 2-C-methyl-D-erythritol 2,4-cyclodiphosphate + NADH → 1-hydroxy-2-methyl-2-(E)-butenyl 4-diphosphate + H2O + NAD+ in the cytosol. 2C-methyl-D-erythritol 2,4 cyclodiphosphate dehydratase, no gene assigned.
- 1-hydroxy-2-methyl-2-(E)-butenyl 4-diphosphate + H+ + NADH → Dimethylallyl diphosphate + H2O + NAD+ in the cytosol. 1-hydroxy-2-methyl-2-(E)-butenyl 4-diphosphate reductase (dmpp) (EC 1.17.1.2), encoded by NKCLLO_00085.
- Dimethylallyl diphosphate + Isopentenyl diphosphate → Geranyl diphosphate + Diphosphate in the cytosol. Dimethylallyltranstransferase (EC 2.5.1.1), encoded by NKCLLO_03212 or NKCLLO_03738.
- Geranyl diphosphate + Isopentenyl diphosphate → Farnesyl diphosphate + Diphosphate in the cytosol. Geranyltranstransferase (EC 2.5.1.10), encoded by NKCLLO_03212 or NKCLLO_03738.
- Farnesyl diphosphate + 5 Isopentenyl diphosphate → All-trans-Octaprenyl diphosphate + 5 Diphosphate in the cytosol. Octaprenyl pyrophosphate synthase (EC 2.5.1.90), encoded by NKCLLO_03738.
- Isopentenyl diphosphate ⇌ Dimethylallyl diphosphate in the cytosol. Isopentenyl-diphosphate D-isomerase (EC 5.3.3.2), encoded by NKCLLO_02212.
- 1-hydroxy-2-methyl-2-(E)-butenyl 4-diphosphate + H+ + NADH → H2O + Isopentenyl diphosphate + NAD+ in the cytosol. 1-hydroxy-2-methyl-2-(E)-butenyl 4-diphosphate reductase (ipdp) (EC 1.17.1.2), encoded by NKCLLO_00085.
- 3-Methyl-2-oxobutanoate + H2O + 5,10-Methylenetetrahydrofolate → 2-Dehydropantoate + 5,6,7,8-Tetrahydrofolate in the cytosol. 3-methyl-2-oxobutanoate hydroxymethyltransferase (EC 2.1.2.11), encoded by NKCLLO_01452.
- 2-Dehydropantoate + H+ + NADPH → NADP+ + (R)-Pantoate in the cytosol. 2-dehydropantoate 2-reductase (EC 1.1.1.169), encoded by NKCLLO_00933.
- H2O + NAD+ → AMP + 2 H+ + NMN in the cytosol. NAD diphosphatase (EC 3.6.1.22, 3.6.1.9), encoded by NKCLLO_04218.
- ATP + H+ + NMN → NAD+ + Diphosphate in the cytosol. Nicotinamide-nucleotide adenylyltransferase (EC 2.7.7.1, 2.7.7.18), encoded by NKCLLO_02728 or NKCLLO_03542.
- H2O + NMN → Ammonium + Nicotinate D-ribonucleotide in the cytosol. Nicotinamide-nucleotide amidase (EC 3.5.1.42), encoded by NKCLLO_01807.
- ATP + NAD+ → ADP + H+ + NADP+ in the cytosol. NAD kinase (EC 2.7.1.23), encoded by NKCLLO_03629.
- ATP + Deamino-NAD+ + Ammonium → AMP + H+ + NAD+ + Diphosphate in the cytosol. NAD synthase (nh3) (EC 6.3.1.5, 6.3.5.1), encoded by NKCLLO_01602 or NKCLLO_03744.
- Dihydroxyacetone phosphate + Iminoaspartate → 2 H2O + Phosphate + Quinolinate in the cytosol. Quinolinate synthase (EC 2.5.1.72), no gene assigned.
- 2 H+ + 5-Phospho-alpha-D-ribose 1-diphosphate + Quinolinate → CO2 + Nicotinate D-ribonucleotide + Diphosphate in the cytosol. Nicotinate-nucleotide diphosphorylase (carboxylating) (EC 2.4.2.19), encoded by NKCLLO_04205.
- S-Adenosyl-L-methionine + NADPH + L-Tyrosine → P-Cresol + 5'-Deoxyadenosine + Dehydroglycine + H+ + L-Methionine + NADP+ in the cytosol. Tyrosine lyase (EC 4.1.99.19), encoded by NKCLLO_03555.
- 4-Hydroxy-L-threonine + ATP → ADP + H+ + O-Phospho-4-hydroxy-L-threonine in the cytosol. 4-Hydroxy-L-threonine kinase (EC 2.7.1), encoded by NKCLLO_00127.
- H2O + O-Phospho-4-hydroxy-L-threonine → 4-Hydroxy-L-threonine + Phosphate in the cytosol. 4-Hydroxy-L-threonine synthase (EC 4.2.3.1), encoded by NKCLLO_00126.

Genes: NKCLLO_00127, NKCLLO_00126, NKCLLO_01919, NKCLLO_04029, NKCLLO_01706, NKCLLO_02049, NKCLLO_00294, NKCLLO_02826, NKCLLO_03423, NKCLLO_03714, NKCLLO_03559, NKCLLO_00632, NKCLLO_01902, NKCLLO_02811, NKCLLO_03478, NKCLLO_02789, NKCLLO_02916, NKCLLO_03403, NKCLLO_04395, NKCLLO_03995, NKCLLO_02825, NKCLLO_00035, NKCLLO_01688, NKCLLO_00348, NKCLLO_00414, NKCLLO_03424, NKCLLO_02407, NKCLLO_00660, NKCLLO_00833, NKCLLO_02967, NKCLLO_03212, NKCLLO_03738, NKCLLO_00085, NKCLLO_02100, NKCLLO_02713, NKCLLO_03507, NKCLLO_00558, NKCLLO_04231, NKCLLO_00933, NKCLLO_03492, NKCLLO_01233, NKCLLO_02165, NKCLLO_02907, NKCLLO_01700, NKCLLO_02787, NKCLLO_01128, NKCLLO_02279, NKCLLO_03956, NKCLLO_04119, NKCLLO_04381, NKCLLO_02911, NKCLLO_02960, NKCLLO_02898, NKCLLO_00255, NKCLLO_04157, NKCLLO_03594, NKCLLO_02912, NKCLLO_01561, NKCLLO_02212, NKCLLO_00113, NKCLLO_01452, NKCLLO_04218, NKCLLO_03629, NKCLLO_01602, NKCLLO_03744, NKCLLO_02728, NKCLLO_03542, NKCLLO_01807, NKCLLO_04205, NKCLLO_00661, NKCLLO_02904, NKCLLO_02812, NKCLLO_01180, NKCLLO_02643, NKCLLO_03631, NKCLLO_02834, NKCLLO_02149, NKCLLO_03557, NKCLLO_03353, NKCLLO_02919, NKCLLO_04225, NKCLLO_01900, NKCLLO_02906, NKCLLO_00109, NKCLLO_04181, NKCLLO_02644, NKCLLO_00400, NKCLLO_01352, NKCLLO_03467, NKCLLO_01545, NKCLLO_00076, NKCLLO_03866, NKCLLO_00830, NKCLLO_03554, NKCLLO_03555, NKCLLO_00374, NKCLLO_03560, NKCLLO_04494, NKCLLO_04358, NKCLLO_02779, NKCLLO_03556, NKCLLO_02913, NKCLLO_02914

Subsystem: Cofactor and Prosthetic Group Biosynthesis